Cardiolipin Biosynthesis CL(i-13:0/14:0/a-15:0/17:0) (PW316240)

Organism: Mus musculus
Category: Metabolic
Propagated by homology from PW233188

Description:
Cardiolipin (CL) is an important component of the inner mitochondrial membrane where it constitutes about 20% of the total lipid composition. It is essential for the optimal function of numerous enzymes that are involved in mitochondrial energy metabolism (Wikipedia). Cardiolipin biosynthesis occurs mainly in the mitochondria, but there also exists an alternative synthesis route for CDP-diacylglycerol that takes place in the endoplasmic reticulum. This second route may supplement this pathway. All membrane-localized enzymes are coloured dark green in the image. First, dihydroxyacetone phosphate (or glycerone phosphate) from glycolysis is used by the cytosolic enzyme glycerol-3-phosphate dehydrogenase [NAD(+)] to synthesize sn-glycerol 3-phosphate. Second, the mitochondrial outer membrane enzyme glycerol-3-phosphate acyltransferase esterifies an acyl-group to the sn-1 position of sn-glycerol 3-phosphate to form 1-acyl-sn-glycerol 3-phosphate (lysophosphatidic acid or LPA). Third, the enzyme 1-acyl-sn-glycerol-3-phosphate acyltransferase converts LPA into phosphatidic acid (PA or 1,2-diacyl-sn-glycerol 3-phosphate) by esterifying an acyl-group to the sn-2 position of the glycerol backbone. PA is then transferred to the inner mitochondrial membrane to continue cardiolipin synthesis. Fourth, magnesium-dependent phosphatidate cytidylyltransferase catalyzes the conversion of PA into CDP-diacylglycerol. Fifth, CDP-diacylglycerol--glycerol-3-phosphate 3-phosphatidyltransferase synthesizes phosphatidylglycerophosphate (PGP). Sixth, phosphatidylglycerophosphatase and protein-tyrosine phosphatase dephosphorylates PGP to form phosphatidylglycerol (PG). Last, cardiolipin synthase catalyzes the synthesis of cardiolipin by transferring a phosphatidyl group from a second CDP-diacylglycerol to PG. It requires a divalent metal cation cofactor.